AGORA2 Enterococcus saccharolyticus DSM8903: Fatty acid oxidation
Organism: Enterococcus saccharolyticus DSM8903
3 reactions and 6 genes.

1. Acetyl Coenzyme A Carboxylase, EC 6.4.1.2
   Acetyl-CoA + ATP + Bicarbonate → ADP + H+ + Malonyl-CoA + phosphate  (cytosol)
   Genes: g.1031.peg.1764 or g.1031.peg.1879

2. Malonyl Coenzyme A-Acp Transacylase, EC 2.3.1.85
   acyl carrier protein + Malonyl-CoA ⇌ CoA + Malonyl-[acyl-carrier protein]  (cytosol)
   Genes: g.1031.peg.554

3. Acetyl Coenzyme A Acp Transacylase, EC 2.3.1.38
   acyl carrier protein + Acetyl-CoA ⇌ Acetyl-ACP + CoA  (cytosol)
   Genes: (g.1031.peg.4 or g.1031.peg.392) and g.1031.peg.808